Threonine and Lysine Metabolism in an organism or community that the file does not name
Subsystem of P3_C2 (Mvgnu/glyclact), a genome-scale metabolic model of an organism or community that the file does not name. It holds 17 reactions and 21 genes.
The model file names no subsystems; reactions are grouped by the subsystem or pathway that their identifiers have in BiGG, VMH, KEGG or MetaCyc, so a group may be only a fragment of its pathway.

- L-Aspartate + ATP <-> 4-Phospho-L-aspartate + ADP in the cytosol. Aspartate kinase (EC 2.7.2.4), encoded by JDLLKACB_00402.
- L-Aspartate 4-semialdehyde + NADP+ + Phosphate <-> 4-Phospho-L-aspartate + H+ + NADPH in the cytosol. Aspartate-semialdehyde dehydrogenase (EC 1.2.1.11), encoded by JDLLKACB_00401.
- L-Allo-threonine + NADP+ <-> L-2-Amino-3-oxobutanoate + H+ + NADPH in the cytosol. L-allo-threonine dehydrogenase (EC 1.1.1.381), encoded by JDLLKACB_01974.
- L-2-Amino-3-oxobutanoate + H+ -> Aminoacetone + CO2 in the cytosol. L-2-amino-3-oxobutanoate decarboxylation (spontaneous) (EC 1.1.1.381), spontaneous (no gene).
- L-Homoserine + NADP+ <-> L-Aspartate 4-semialdehyde + H+ + NADPH in the cytosol. Homoserine dehydrogenase (NADPH) (EC 1.1.1.3), encoded by JDLLKACB_01895.
- L-Aspartate 4-semialdehyde + Pyruvate -> 2,3-Dihydrodipicolinate + 2 H2O + H+ in the cytosol. Dihydrodipicolinate synthase, encoded by JDLLKACB_00131 or JDLLKACB_00514 or JDLLKACB_01786.
- 2,3-Dihydrodipicolinate + H+ + NADPH -> NADP+ + 2,3,4,5-Tetrahydrodipicolinate in the cytosol. Dihydrodipicolinate reductase (NADPH) (EC 1.3.1.26), encoded by JDLLKACB_01794.
- H2O + Succinyl-CoA + 2,3,4,5-Tetrahydrodipicolinate -> CoA + N-Succinyl-2-L-amino-6-oxoheptanedioate in the cytosol. Tetrahydrodipicolinate succinylase (EC 2.3.1.117), encoded by JDLLKACB_03499 or JDLLKACB_03554.
- 2-Oxoglutarate + N-Succinyl-LL-2,6-diaminoheptanedioate <-> L-Glutamate + N-Succinyl-2-L-amino-6-oxoheptanedioate in the cytosol. Succinyldiaminopimelate transaminase (EC 2.6.1.17), encoded by JDLLKACB_00009 or JDLLKACB_01961 or JDLLKACB_03494 or JDLLKACB_03532.
- ATP + L-Homoserine -> ADP + H+ + O-Phospho-L-homoserine in the cytosol. Homoserine kinase (EC 2.7.1.39), encoded by JDLLKACB_01894.
- H2O + O-Phospho-L-homoserine -> Phosphate + L-Threonine in the cytosol. Threonine synthase (EC 4.2.3.1), encoded by JDLLKACB_02108.
- L-Threonine -> Acetaldehyde + Glycine in the cytosol. Threonine aldolase (EC 4.1.2.48, 4.1.2.5), encoded by JDLLKACB_00619.
- H2O + N-Succinyl-LL-2,6-diaminoheptanedioate -> LL-2,6-Diaminoheptanedioate + Succinate in the cytosol. Succinyl-diaminopimelate desuccinylase (EC 3.5.1.18), encoded by JDLLKACB_03500.
- LL-2,6-Diaminoheptanedioate <-> Meso-2,6-Diaminoheptanedioate in the cytosol. Diaminopimelate epimerase (EC 5.1.1.7), encoded by JDLLKACB_01773.
- Meso-2,6-Diaminoheptanedioate + H+ -> CO2 + L-Lysine in the cytosol. Diaminopimelate decarboxylase (EC 4.1.1.20), encoded by JDLLKACB_01896.
- H+ + L-Lysine -> 1,5-Diaminopentane + CO2 in the cytosol. Lysine decarboxylase (EC 4.1.1.18), encoded by JDLLKACB_01850.
- L-Allo-threonine -> Acetaldehyde + Glycine in the cytosol. L-allo-Threonine Aldolase, encoded by JDLLKACB_00619.